Cardiolipin Biosynthesis CL(i-14:0/i-14:0/i-17:0/i-24:0) (SMP0062506, PW063458)

Organism: Homo sapiens
Category: Disease

Summary:
Cardiolipin (CL) is an important component of the inner mitochondrial membrane where it constitutes about 20% of the total lipid composition. It is essential for the optimal function of numerous enzymes that are involved in mitochondrial energy metabolism. (Wikipedia) Cardiolipin biosynthesis occurs mainly in the mitochondria, but there also exists an alternative synthesis route for CDP-diacylglycerol that takes place in the endoplasmic reticulum. This second route may supplement this pathway. All membrane-localized enzymes are coloured dark green in the image. First, dihydroxyacetone phosphate (or glycerone phosphate) from glycolysis is used by the cytosolic enzyme glycerol-3-phosphate dehydrogenase [NAD(+)] to synthesize sn-glycerol 3-phosphate. Second, the mitochondrial outer membrane enzyme glycerol-3-phosphate acyltransferase esterifies an acyl-group to the sn-1 position of sn-glycerol 3-phosphate to form 1-acyl-sn-glycerol 3-phosphate (lysophosphatidic acid or LPA). Third, the enzyme 1-acyl-sn-glycerol-3-phosphate acyltransferase converts LPA into phosphatidic acid (PA or 1,2-diacyl-sn-glycerol 3-phosphate) by esterifying an acyl-group to the sn-2 position of the glycerol backbone. PA is then transferred to the inner mitochondrial membrane to continue cardiolipin synthesis. Fourth, magnesium-dependent phosphatidate cytidylyltransferase catalyzes the conversion of PA into CDP-diacylglycerol. Fifth, CDP-diacylglycerol--glycerol-3-phosphate 3-phosphatidyltransferase synthesizes phosphatidylglycerophosphate (PGP). Sixth, phosphatidylglycerophosphatase and protein-tyrosine phosphatase dephosphorylates PGP to form phosphatidylglycerol (PG). Last, cardiolipin synthase catalyzes the synthesis of cardiolipin by transferring a phosphatidyl group from a second CDP-diacylglycerol to PG. It requires a divalent metal cation cofactor. Newly synthesized cardiolipins undergo remodeling, a process carried out by the enzyme tafazzin. A mutated tafazzin gene disrupts this post-synthetic remodeling and causes Barth syndrome (BTHS), an X-linked human disease (PMID: 16973164). BTHS patients seem to lack acyl specificity and consequently, many potential cardiolipin species can exist (PMID: 16226238).

Reactions and transport:
1. NADH + Dihydroxyacetone phosphate + Hydrogen Ion => NAD + Glycerol 3-phosphate; catalyst: Glycerol-3-phosphate dehydrogenase [NAD(+)], cytoplasmic (GPD1)
2. Isotetradecanoyl-CoA + Glycerol 3-phosphate => Coenzyme A + LPA(i-14:0/0:0); catalyst: Glycerol-3-phosphate acyltransferase 1, mitochondrial (GPAM)
3. LPA(i-14:0/0:0) + Isotetradecanoyl-CoA => Coenzyme A + PA(i-14:0/i-14:0); catalyst: 1-acyl-sn-glycerol-3-phosphate acyltransferase epsilon (AGPAT5)
4. PA(i-14:0/i-14:0) + Cytidine triphosphate => CDP-DG(i-14:0/i-14:0) + Pyrophosphate; catalyst: Phosphatidate cytidylyltransferase 2 (CDS2); EC 2.7.7.41
5. CDP-DG(i-14:0/i-14:0) + Glycerol 3-phosphate => Cytidine monophosphate + PGP(i-14:0/i-14:0); catalyst: CDP-diacylglycerol--glycerol-3-phosphate 3-phosphatidyltransferase, mitochondrial (PGS1); EC 2.7.8.5
6. PGP(i-14:0/i-14:0) + Water => PG(i-14:0/i-14:0) + Phosphate; catalyst: Phosphatidylglycerophosphatase and protein-tyrosine phosphatase 1 (PTPMT1)
7. PG(i-14:0/i-14:0) + CDP-DG(i-17:0/i-24:0) => Cytidine monophosphate + CL(i-14:0/i-14:0/i-17:0/i-24:0); catalyst: Cardiolipin synthase (CRLS1)

Linked pathways:
Glycolysis via Dihydroxyacetone phosphate

Proteins:
Phosphatidate cytidylyltransferase 2 (CDS2, O95674); Cardiolipin synthase (CRLS1, Q9UJA2); CDP-diacylglycerol--glycerol-3-phosphate 3-phosphatidyltransferase, mitochondrial (PGS1, Q32NB8); Glycerol-3-phosphate acyltransferase 1, mitochondrial (GPAM, Q9HCL2); Glycerol-3-phosphate dehydrogenase [NAD(+)], cytoplasmic (GPD1, P21695); Phosphatidylglycerophosphatase and protein-tyrosine phosphatase 1 (PTPMT1, Q8WUK0); 1-acyl-sn-glycerol-3-phosphate acyltransferase epsilon (AGPAT5, Q9NUQ2)

Metabolites:
CDP-DG(i-14:0/i-14:0); CDP-DG(i-17:0/i-24:0); CL(i-14:0/i-14:0/i-17:0/i-24:0); Coenzyme A; Cytidine monophosphate; Cytidine triphosphate; Dihydroxyacetone phosphate; Glycerol 3-phosphate; Hydrogen Ion; Isotetradecanoyl-CoA; LPA(i-14:0/0:0); NAD; NADH; PA(i-14:0/i-14:0); PG(i-14:0/i-14:0); PGP(i-14:0/i-14:0); Phosphate; Pyrophosphate; Water

References:
PMID 16678169, PMID 21173190, PMID 22409430, PMID 18238778, PMID 16460752, PMID 24549054, PMID 7772607, PMID 14702039, PMID 17974005